D-galactose detoxification in an organism or community that the file does not name
Subsystem of L_lactis_3A (DriesClose/Validation-PaRMMoSaHN), a genome-scale metabolic model of an organism or community that the file does not name. It holds 7 reactions and 4 genes.

- UDP-glucose <-> UDP-galactose in the cytosol. UDPglucose 4-epimerase (EC 5.1.3.2), encoded by EABAIN_11010.
- UTP + D-Galactose 1-phosphate <-> PPi + UDP-galactose in the cytosol. UTP:alpha-D-galactose-1-phosphate uridylyltransferase (EC 2.7.7.64, 2.7.7.10), encoded by EABAIN_04475.
- UDP-N-acetylglucosamine <-> UDP-N-acetyl-D-galactosamine in the cytosol. UDP-N-acetyl-D-glucosamine 4-epimerase (EC 5.1.3.2), encoded by EABAIN_01245 or EABAIN_11010.
- ATP + Galactose -> H+ + ADP + D-Galactose 1-phosphate in the cytosol. ATP:D-galactose 1-phosphotransferase (EC 2.7.1.6), encoded by EABAIN_11030.
- dTDPglucose <-> dTDP-galactose in the cytosol. dTDPglucose 4-epimerase (EC 5.1.3.2), encoded by EABAIN_11010.
- ATP + beta D-Galactose -> H+ + ADP + D-Galactose 1-phosphate in the cytosol. ATP:D-galactose 1-phosphotransferase (EC 2.7.1.6), encoded by EABAIN_11030.
- ATP + alpha-D-Galactose -> H+ + ADP + D-Galactose 1-phosphate in the cytosol. ATP:D-galactose 1-phosphotransferase (EC 2.7.1.6), encoded by EABAIN_11030.

Genes: EABAIN_11010, EABAIN_01245, EABAIN_04475, EABAIN_11030